A KEGG organism pathway
Organism: Agrobacterium tumefaciens Ach5 (Prokaryotes > Bacteria > Alphaproteobacteria > Agrobacterium) (part 1 of 2)
Derived from the reference map by orthology, which does not show that the pathway is active here.

Reaction sequence 1 (genes listed for only part of it):
(1) GTP => Formamidopyrimidine nucleoside triphosphate. GTP + H2O <=> Formamidopyrimidine nucleoside triphosphate (R00428, EC 3.5.4.16). Catalysed by GTP cyclohydrolase IA: folE (Ach5_16760).
(2) Formamidopyrimidine nucleoside triphosphate => 2,5-Diaminopyrimidine nucleoside triphosphate. Formamidopyrimidine nucleoside triphosphate + H2O <=> 2,5-Diaminopyrimidine nucleoside triphosphate + Formate (R05046, EC 3.5.4.16). Catalysed by GTP cyclohydrolase IA: folE.
(3) 2,5-Diaminopyrimidine nucleoside triphosphate <=> 2,5-Diamino-6-(5'-triphosphoryl-3',4'-trihydroxy-2'-oxopentyl)-amino-4-oxopyrimidine (R05048, EC 3.5.4.16). Catalysed by GTP cyclohydrolase IA: folE.
(4) 2,5-Diamino-6-(5'-triphosphoryl-3',4'-trihydroxy-2'-oxopentyl)-amino-4-oxopyrimidine => 7,8-Dihydroneopterin 3'-triphosphate. 7,8-Dihydroneopterin 3'-triphosphate + H2O <=> 2,5-Diamino-6-(5'-triphosphoryl-3',4'-trihydroxy-2'-oxopentyl)-amino-4-oxopyrimidine (R04639, EC 3.5.4.16). Catalysed by GTP cyclohydrolase IA: folE.
(5) 7,8-Dihydroneopterin 3'-triphosphate => Dihydroneopterin phosphate. 7,8-Dihydroneopterin 3'-triphosphate + H2O <=> Dihydroneopterin phosphate + Diphosphate (R04638, EC 3.6.1.67). Catalysed by dihydroneopterin triphosphate diphosphatase: Ach5_50330.
(6) Dihydroneopterin phosphate => 7,8-Dihydroneopterin. Reaction R04621. No gene is listed for this step.
(7) 7,8-Dihydroneopterin => 6-(Hydroxymethyl)-7,8-dihydropterin. 7,8-Dihydroneopterin <=> Glycolaldehyde + 6-(Hydroxymethyl)-7,8-dihydropterin (R03504, EC 4.1.2.25). Catalysed by 7,8-dihydroneopterin aldolase/epimerase/oxygenase: folB (Ach5_12510).
(8) 6-(Hydroxymethyl)-7,8-dihydropterin => 6-Hydroxymethyl-7,8-dihydropterin diphosphate. ATP + 6-(Hydroxymethyl)-7,8-dihydropterin <=> AMP + 6-Hydroxymethyl-7,8-dihydropterin diphosphate (R03503, EC 2.7.6.3). Catalysed by 2-amino-4-hydroxy-6-hydroxymethyldihydropteridine diphosphokinase: folK (Ach5_12520).
(9) From the product of step 7: 6-(Hydroxymethyl)-7,8-dihydropterin => Dihydropteroate. 6-(Hydroxymethyl)-7,8-dihydropterin + 4-Aminobenzoate <=> Dihydropteroate + H2O (R03066, EC 2.5.1.15). Catalysed by dihydropteroate synthase: folP (Ach5_12500).
(10) From the product of step 8: 6-Hydroxymethyl-7,8-dihydropterin diphosphate => Dihydropteroate. 6-Hydroxymethyl-7,8-dihydropterin diphosphate + 4-Aminobenzoate <=> Diphosphate + Dihydropteroate (R03067, EC 2.5.1.15). Catalysed by dihydropteroate synthase: folP.
(11) Dihydropteroate => Dihydrofolate. ATP + Dihydropteroate + L-Glutamate <=> ADP + Orthophosphate + Dihydrofolate (R02237, EC 6.3.2.12, 6.3.2.17). Catalysed by dihydrofolate synthase / folylpolyglutamate synthase: folC (Ach5_00210).
(12) Dihydrofolate <=> Tetrahydrofolate. Tetrahydrofolate + NAD+ <=> Dihydrofolate + NADH + H+ (R00936, EC 1.5.1.3). Catalysed by dihydrofolate reductase: folA (Ach5_19330). Alternatively: Tetrahydrofolate + NADP+ <=> Dihydrofolate + NADPH + H+ (R00939, EC 1.5.1.3). Catalysed by dihydrofolate reductase: folA.

Reaction sequence 2:
(1) UMP <=> UDP. ATP + UMP <=> ADP + UDP (R00158, EC 2.7.4.22). Catalysed by uridylate kinase: pyrH (Ach5_12770).
(2) UDP <=> UTP. ATP + UDP <=> ADP + UTP (R00156, EC 2.7.4.6). Catalysed by nucleoside-diphosphate kinase: ndk (Ach5_10350).
(3) UTP => CTP. ATP + UTP + Ammonia <=> ADP + Orthophosphate + CTP (R00571, EC 6.3.4.2). Catalysed by CTP synthase: pyrG (Ach5_15500). Alternatively: ATP + UTP + L-Glutamine + H2O <=> ADP + Orthophosphate + CTP + L-Glutamate (R00573, EC 6.3.4.2). Catalysed by CTP synthase: pyrG.
(4) CTP <=> CDP. ATP + CDP <=> ADP + CTP (R00570, EC 2.7.4.6). Catalysed by nucleoside-diphosphate kinase: ndk.

Reaction sequence 3:
(1) L-Aspartate => Iminoaspartate. L-Aspartate + Oxygen <=> Iminoaspartate + Hydrogen peroxide (R00481, EC 1.4.3.16). Catalysed by L-aspartate oxidase: nadB (Ach5_38760).
(2) Iminoaspartate => Quinolinate. Quinolinate + 2 H2O + Orthophosphate <=> Iminoaspartate + Glycerone phosphate (R04292, EC 2.5.1.72). Catalysed by quinolinate synthase: nadA (Ach5_38770).
(3) Quinolinate => Nicotinate D-ribonucleotide. Nicotinate D-ribonucleotide + Diphosphate + CO2 <=> Quinolinate + 5-Phospho-alpha-D-ribose 1-diphosphate (R03348, EC 2.4.2.19). Catalysed by nicotinate-nucleotide pyrophosphorylase (carboxylating): nadC (Ach5_38750).
(4) Nicotinate D-ribonucleotide => Deamino-NAD+. ATP + Nicotinate D-ribonucleotide <=> Diphosphate + Deamino-NAD+ (R03005, EC 2.7.7.18). Catalysed by nicotinate-nucleotide adenylyltransferase: nadD (Ach5_26620).
(5) Deamino-NAD+ => NAD+. ATP + Deamino-NAD+ + Ammonia <=> AMP + Diphosphate + NAD+ (R00189, EC 6.3.1.5). Catalysed by NAD+ synthase: nadE (Ach5_15850), nadE (Ach5_40350).

Reaction sequence 4:
(1) Pantothenate => D-4'-Phosphopantothenate. ATP + Pantothenate <=> ADP + D-4'-Phosphopantothenate (R03018, EC 2.7.1.33). Catalysed by type I pantothenate kinase: panK (Ach5_00370).
(2) D-4'-Phosphopantothenate => (R)-4'-Phosphopantothenoyl-L-cysteine. CTP + D-4'-Phosphopantothenate + L-Cysteine <=> CMP + Diphosphate + (R)-4'-Phosphopantothenoyl-L-cysteine (R04231, EC 6.3.2.5). Catalysed by phosphopantothenoylcysteine decarboxylase / phosphopantothenate---cysteine ligase: dfp (Ach5_02920).
(3) (R)-4'-Phosphopantothenoyl-L-cysteine => Pantetheine 4'-phosphate. (R)-4'-Phosphopantothenoyl-L-cysteine <=> Pantetheine 4'-phosphate + CO2 (R03269, EC 4.1.1.36). Catalysed by phosphopantothenoylcysteine decarboxylase / phosphopantothenate---cysteine ligase: dfp.
(4) Pantetheine 4'-phosphate => Dephospho-CoA. ATP + Pantetheine 4'-phosphate <=> Diphosphate + Dephospho-CoA (R03035, EC 2.7.7.3). Catalysed by pantetheine-phosphate adenylyltransferase: coaD (Ach5_16120).
(5) Dephospho-CoA => CoA. ATP + Dephospho-CoA <=> ADP + CoA (R00130, EC 2.7.1.24). Catalysed by dephospho-CoA kinase: coaE (Ach5_00040).

Reaction sequence 5:
(1) Pimeloyl-[acyl-carrier protein] => 8-Amino-7-oxononanoate. Pimeloyl-[acyl-carrier protein] + L-Alanine <=> 8-Amino-7-oxononanoate + Acyl-carrier protein + CO2 (R10124, EC 2.3.1.47). Catalysed by 8-amino-7-oxononanoate synthase: bioF (Ach5_37840).
(2) New starting compound: Pimeloyl-CoA => 8-Amino-7-oxononanoate. Pimeloyl-CoA + L-Alanine <=> 8-Amino-7-oxononanoate + CoA + CO2 (R03210, EC 2.3.1.47). Catalysed by 8-amino-7-oxononanoate synthase: bioF.
(3) 8-Amino-7-oxononanoate => 7,8-Diaminononanoate. S-Adenosyl-L-methionine + 8-Amino-7-oxononanoate <=> S-Adenosyl-4-methylthio-2-oxobutanoate + 7,8-Diaminononanoate (R03231, EC 2.6.1.62). Catalysed by adenosylmethionine---8-amino-7-oxononanoate aminotransferase: bioA (Ach5_37860).
(4) 7,8-Diaminononanoate => Dethiobiotin. ATP + 7,8-Diaminononanoate + CO2 <=> ADP + Orthophosphate + Dethiobiotin (R03182, EC 6.3.3.3). Catalysed by dethiobiotin synthetase: bioD (Ach5_37850).
(5) Dethiobiotin => Biotin. Dethiobiotin + Sulfur donor + 2 S-Adenosyl-L-methionine + 2 e- + 2 H+ <=> Biotin + 2 L-Methionine + 2 5'-Deoxyadenosine (R01078, EC 2.8.1.6). Catalysed by biotin synthase: bioB (Ach5_37830).

Reaction sequence 6:
(1) GTP => (8S)-3',8-Cyclo-7,8-dihydroguanosine 5'-triphosphate. GTP + S-Adenosyl-L-methionine + Reduced acceptor <=> (8S)-3',8-Cyclo-7,8-dihydroguanosine 5'-triphosphate + 5'-Deoxyadenosine + L-Methionine + Acceptor (R09394, EC 4.1.99.22). Catalysed by GTP 3',8-cyclase: moaA (Ach5_16240).
(2) (8S)-3',8-Cyclo-7,8-dihydroguanosine 5'-triphosphate => Precursor Z. (8S)-3',8-Cyclo-7,8-dihydroguanosine 5'-triphosphate + H2O <=> Precursor Z + Diphosphate (R11372, EC 4.6.1.17). Catalysed by cyclic pyranopterin monophosphate synthase: moaC (Ach5_16180).
(3) Precursor Z => Molybdopterin. Precursor Z + 2 Thiocarboxy-[sulfur-carrier protein] <=> Molybdopterin + 2 Sulfur-carrier protein (R09395, EC 2.8.1.12). Catalysed by molybdopterin synthase catalytic subunit: moaE (Ach5_10390).
(4) Molybdopterin => Adenylated molybdopterin. ATP + Molybdopterin <=> Diphosphate + Adenylated molybdopterin (R09726, EC 2.7.7.75). Catalysed by molybdopterin adenylyltransferase: moaB (Ach5_05490).
(5) Adenylated molybdopterin => Molybdoenzyme molybdenum cofactor. Adenylated molybdopterin + Molybdate <=> Molybdoenzyme molybdenum cofactor + AMP + H2O (R09735, EC 2.10.1.1). Catalysed by molybdopterin molybdotransferase: moeA (Ach5_16190).

Reaction sequence 7:
(1) IMP => N6-(1,2-Dicarboxyethyl)-AMP. GTP + IMP + L-Aspartate <=> GDP + Orthophosphate + N6-(1,2-Dicarboxyethyl)-AMP (R01135, EC 6.3.4.4). Catalysed by adenylosuccinate synthase: purA (Ach5_23150).
(2) N6-(1,2-Dicarboxyethyl)-AMP => AMP. N6-(1,2-Dicarboxyethyl)-AMP <=> Fumarate + AMP (R01083, EC 4.3.2.2). Catalysed by adenylosuccinate lyase: purB (Ach5_17600).
(3) AMP => ADP. ATP + AMP <=> 2 ADP (R00127, EC 2.7.4.3). Catalysed by adenylate kinase: adk (Ach5_18340).
(4) ADP => ATP. ATP + NDP <=> ADP + Nucleoside triphosphate (R00331, EC 2.7.4.6). Catalysed by nucleoside-diphosphate kinase: ndk.

Reaction sequence 8:
(1) Octanoyl-[acp] => [Lipoyl-carrier protein E2]-N6-octanoyl-L-lysine. Octanoyl-[acp] + Lipoyl-carrier protein E2 <=> [Lipoyl-carrier protein E2]-N6-octanoyl-L-lysine + Acyl-carrier protein (R12427, EC 2.3.1.181). Catalysed by lipoyl(octanoyl) transferase: lipB (Ach5_14980).
(2) [Lipoyl-carrier protein E2]-N6-octanoyl-L-lysine => Enzyme N6-(dihydrolipoyl)lysine. [Lipoyl-carrier protein E2]-N6-octanoyl-L-lysine + [Fe-S] cluster scaffold protein carrying a [4Fe-4S]2+ cluster + 2 S-Adenosyl-L-methionine + 2 Reduced [2Fe-2S] ferredoxin + 8 H+ <=> Enzyme N6-(dihydrolipoyl)lysine + [Fe-S] cluster scaffold protein + 2 Hydrogen sulfide + 4 Fe2+ + 2 L-Methionine + 2 5'-Deoxyadenosine + 2 Oxidized [2Fe-2S] ferredoxin (R12423, EC 2.8.1.8). Catalysed by lipoyl synthase: lipA (Ach5_13020).
(3) From the substrate of step 1: Octanoyl-[acp] => [Glycine cleavage system H]-N6-octanoyl-L-lysine. Octanoyl-[acp] + Glycine cleavage system H <=> [Glycine cleavage system H]-N6-octanoyl-L-lysine + Acyl-carrier protein (R12428, EC 2.3.1.181). Catalysed by lipoyl(octanoyl) transferase: lipB.
(4) [Glycine cleavage system H]-N6-octanoyl-L-lysine => Dihydrolipoylprotein. [Glycine cleavage system H]-N6-octanoyl-L-lysine + [Fe-S] cluster scaffold protein carrying a [4Fe-4S]2+ cluster + 2 S-Adenosyl-L-methionine + 2 Reduced [2Fe-2S] ferredoxin + 8 H+ <=> Dihydrolipoylprotein + [Fe-S] cluster scaffold protein + 2 Hydrogen sulfide + 4 Fe2+ + 2 L-Methionine + 2 5'-Deoxyadenosine + 2 Oxidized [2Fe-2S] ferredoxin (R12424, EC 2.8.1.8). Catalysed by lipoyl synthase: lipA.

Reaction sequence 9:
(1) L-Glutamate => gamma-L-Glutamyl-L-cysteine. ATP + L-Glutamate + L-Cysteine <=> ADP + Orthophosphate + gamma-L-Glutamyl-L-cysteine (R00894, EC 6.3.2.2). Catalysed by glutamate---cysteine ligase: gsh1 (Ach5_05760).
(2) gamma-L-Glutamyl-L-cysteine => Glutathione. ATP + gamma-L-Glutamyl-L-cysteine + Glycine <=> ADP + Orthophosphate + Glutathione (R00497, EC 6.3.2.3). Catalysed by glutathione synthase: gshB (Ach5_02860).

Reaction sequence 10 (genes listed for only part of it):
(1) Uroporphyrinogen III => Precorrin 2. 2 S-Adenosyl-L-methionine + Uroporphyrinogen III <=> 2 S-Adenosyl-L-homocysteine + Precorrin 2 (R03194, EC 2.1.1.107). Catalysed by uroporphyrin-III C-methyltransferase / precorrin-2 dehydrogenase / sirohydrochlorin ferrochelatase: cysG (Ach5_13200), cysG (Ach5_36780); uroporphyrin-III C-methyltransferase: cobA (Ach5_26780).
(2) Precorrin 2 => Sirohydrochlorin. Precorrin 2 + NAD+ <=> Sirohydrochlorin + NADH + H+ (R03947, EC 1.3.1.76). Catalysed by uroporphyrin-III C-methyltransferase / precorrin-2 dehydrogenase / sirohydrochlorin ferrochelatase: cysG.
(3) Sirohydrochlorin => Cobalt-sirohydrochlorin. Reaction R05807. No gene is listed for this step.
(4) Cobalt-sirohydrochlorin => Cobalt-factor III. Cobalt-sirohydrochlorin + S-Adenosyl-L-methionine <=> Cobalt-factor III + S-Adenosyl-L-homocysteine (R05808, EC 2.1.1.151). Catalysed by precorrin-2/cobalt-factor-2 C20-methyltransferase: cobI (Ach5_26850).
(5) Cobalt-factor III => Cobalt-precorrin 4. S-Adenosyl-L-methionine + Cobalt-factor III + Reduced acceptor <=> S-Adenosyl-L-homocysteine + Cobalt-precorrin 4 + Acceptor (R11580, EC 2.1.1.272). Catalysed by precorrin-3B C17-methyltransferase / cobalt-factor III methyltransferase: cobJ (Ach5_26840).
(6) Cobalt-precorrin 4 => Cobalt-precorrin 5A. Cobalt-precorrin 4 + S-Adenosyl-L-methionine <=> Cobalt-precorrin 5A + S-Adenosyl-L-homocysteine (R05810, EC 2.1.1.271). Catalysed by precorrin-4/cobalt-precorrin-4 C11-methyltransferase: cobM (Ach5_26800).
(7) Cobalt-precorrin 5A => Cobalt-precorrin 5B. Cobalt-precorrin 5A + H2O <=> Cobalt-precorrin 5B + Acetaldehyde (R07772, EC 3.7.1.12). Catalysed by cobalt-precorrin 5A hydrolase: cbiG (Ach5_26810).
(8) Cobalt-precorrin 5B => Cobalt-precorrin 6. Cobalt-precorrin 5B + S-Adenosyl-L-methionine <=> Cobalt-precorrin 6 + S-Adenosyl-L-homocysteine (R07773, EC 2.1.1.195). Catalysed by cobalt-precorrin-5B (C1)-methyltransferase: cbiD (Ach5_26790).
(9) Cobalt-precorrin 6 => Cobalt-dihydro-precorrin 6. Cobalt-precorrin 6 + NADH + H+ <=> Cobalt-dihydro-precorrin 6 + NAD+ (R05812, EC 1.3.1.106). Catalysed by precorrin-6A/cobalt-precorrin-6A reductase: cobK (Ach5_26830).
(10) Cobalt-dihydro-precorrin 6 => Cobalt-precorrin 7. Cobalt-dihydro-precorrin 6 + S-Adenosyl-L-methionine <=> Cobalt-precorrin 7 + S-Adenosyl-L-homocysteine + CO2 (R07774, EC 2.1.1.196). Catalysed by precorrin-6B C5,15-methyltransferase / cobalt-precorrin-6B C5,C15-methyltransferase: cobL (Ach5_26820).
(11) Cobalt-precorrin 7 => Cobalt-precorrin 8. Cobalt-precorrin 7 + S-Adenosyl-L-methionine <=> Cobalt-precorrin 8 + S-Adenosyl-L-homocysteine (R07775, EC 2.1.1.289). Catalysed by precorrin-6B C5,15-methyltransferase / cobalt-precorrin-6B C5,C15-methyltransferase: cobL.
(12) Cobalt-precorrin 8 <=> Cobyrinate (R05814, EC 5.4.99.60). Catalysed by precorrin-8X/cobalt-precorrin-8 methylmutase: cbiC (Ach5_26860).
(13) Cobyrinate => Cob(II)yrinate a,c diamide. Cobyrinate + 2 L-Glutamine + 2 ATP + 2 H2O <=> Cob(II)yrinate a,c diamide + 2 L-Glutamate + 2 ADP + 2 Orthophosphate (R05815, EC 6.3.5.11). Catalysed by cobyrinic acid a,c-diamide synthase: cobB (Ach5_26770).

Reaction sequence 11 (genes listed for only part of it):
(1) L-Glutamate => L-Glutamyl-tRNA(Glu). tRNA(Glu) + L-Glutamate + ATP <=> L-Glutamyl-tRNA(Glu) + Diphosphate + AMP (R05578, EC 6.1.1.17). Catalysed by glutamyl-tRNA synthetase: gltX (Ach5_41720).
(2) L-Glutamyl-tRNA(Glu) => (S)-4-Amino-5-oxopentanoate. Reaction R04109. No gene is listed for this step.
(3) (S)-4-Amino-5-oxopentanoate => 5-Aminolevulinate. 5-Aminolevulinate <=> (S)-4-Amino-5-oxopentanoate (R02272, EC 5.4.3.8). Catalysed by glutamate-1-semialdehyde 2,1-aminomutase: hemL (Ach5_28360).
(4) 5-Aminolevulinate => Porphobilinogen. 2 5-Aminolevulinate <=> Porphobilinogen + 2 H2O (R00036, EC 4.2.1.24). Catalysed by porphobilinogen synthase: hemB (Ach5_10760).
(5) Porphobilinogen => Hydroxymethylbilane. 4 Porphobilinogen + H2O <=> Hydroxymethylbilane + 4 Ammonia (R00084, EC 2.5.1.61). Catalysed by hydroxymethylbilane synthase: hemC (Ach5_25370).
(6) Hydroxymethylbilane => Uroporphyrinogen III. Hydroxymethylbilane <=> Uroporphyrinogen III + H2O (R03165, EC 4.2.1.75). Catalysed by uroporphyrinogen-III synthase: hem4 (Ach5_25380).
(7) Uroporphyrinogen III => Coproporphyrinogen III. Uroporphyrinogen III <=> Coproporphyrinogen III + 4 CO2 (R03197, EC 4.1.1.37). Catalysed by uroporphyrinogen decarboxylase: hemE (Ach5_27180).
(8) Coproporphyrinogen III => Protoporphyrinogen IX. Coproporphyrinogen III + Oxygen <=> Protoporphyrinogen IX + 2 CO2 + 2 H2O (R03220, EC 1.3.3.3). Catalysed by coproporphyrinogen III oxidase: hemF (Ach5_21260). Alternatively: Coproporphyrinogen III + 2 S-Adenosyl-L-methionine <=> Protoporphyrinogen IX + 2 CO2 + 2 L-Methionine + 2 5'-Deoxyadenosine (R06895, EC 1.3.98.3). Catalysed by oxygen-independent coproporphyrinogen III oxidase: hemN (Ach5_15330).
(9) Protoporphyrinogen IX => Protoporphyrin. Protoporphyrinogen IX + 3 Acceptor <=> Protoporphyrin + 3 Reduced acceptor (R12605, EC 1.3.99.-). Catalysed by protoporphyrinogen IX oxidase: Ach5_27170.
(10) Protoporphyrin => Heme. Protoporphyrin + Fe2+ <=> Heme + 2 H+ (R00310, EC 4.98.1.1). Catalysed by protoporphyrin/coproporphyrin ferrochelatase: hemH (Ach5_35630).

Reaction sequence 12 (genes listed for only part of it):
(1) Uroporphyrinogen III => Precorrin 2. Reaction R03194 (cysG, cobA), as in step 1 of reaction sequence 10.
(2) Precorrin 2 => Precorrin 3A. S-Adenosyl-L-methionine + Precorrin 2 <=> S-Adenosyl-L-homocysteine + Precorrin 3A + H+ (R03948, EC 2.1.1.130). Catalysed by precorrin-2/cobalt-factor-2 C20-methyltransferase: cobI.
(3) Precorrin 3A => Precorrin 3B. Precorrin 3A + Oxygen + NADH + H+ <=> Precorrin 3B + NAD+ + H2O (R05217, EC 1.14.13.83). Catalysed by precorrin-3B synthase: cobG (Ach5_26870).
(4) Precorrin 3B => Precorrin 4. S-Adenosyl-L-methionine + Precorrin 3B <=> S-Adenosyl-L-homocysteine + Precorrin 4 (R05180, EC 2.1.1.131). Catalysed by precorrin-3B C17-methyltransferase / cobalt-factor III methyltransferase: cobJ.
(5) Precorrin 4 => Precorrin 5. S-Adenosyl-L-methionine + Precorrin 4 <=> S-Adenosyl-L-homocysteine + Precorrin 5 (R05181, EC 2.1.1.133). Catalysed by precorrin-4/cobalt-precorrin-4 C11-methyltransferase: cobM.
(6) Precorrin 5 => Precorrin 6X. Reaction R05219. No gene is listed for this step.
(7) Precorrin 6X => Precorrin 6Y. Precorrin 6Y + NADP+ <=> Precorrin 6X + NADPH + H+ (R05150, EC 1.3.1.54). Catalysed by precorrin-6A/cobalt-precorrin-6A reductase: cobK.
(8) Precorrin 6Y => Precorrin 8X. 2 S-Adenosyl-L-methionine + Precorrin 6Y <=> 2 S-Adenosyl-L-homocysteine + Precorrin 8X + CO2 (R05149, EC 2.1.1.132). Catalysed by precorrin-6B C5,15-methyltransferase / cobalt-precorrin-6B C5,C15-methyltransferase: cobL.
(9) Precorrin 8X <=> Hydrogenobyrinate (R05177, EC 5.4.99.61). Catalysed by precorrin-8X/cobalt-precorrin-8 methylmutase: cbiC.
(10) Hydrogenobyrinate => Hydrogenobyrinate a,c diamide. Hydrogenobyrinate + 2 L-Glutamine + 2 ATP + 2 H2O <=> Hydrogenobyrinate a,c diamide + 2 Orthophosphate + 2 L-Glutamate + 2 ADP (R05224, EC 6.3.5.9). Catalysed by cobyrinic acid a,c-diamide synthase: cobB.
(11) Hydrogenobyrinate a,c diamide => Cob(II)yrinate a,c diamide. Hydrogenobyrinate a,c diamide + Cobalt ion + ATP + H2O <=> Cob(II)yrinate a,c diamide + Orthophosphate + ADP + H+ (R05227, EC 6.6.1.2). Catalysed by cobaltochelatase CobN: cobN (Ach5_26880); cobaltochelatase CobS: cobS (Ach5_34710); cobaltochelatase CobT: cobT (Ach5_34700).

Reaction sequence 13 (genes listed for only part of it):
(1) Cob(II)yrinate a,c diamide => Adenosyl cobyrinate a,c diamide. 2 ATP + 2 Cob(II)yrinate a,c diamide + [Reduced NADPH---hemoprotein reductase] <=> 2 Triphosphate + 2 Adenosyl cobyrinate a,c diamide + [Oxidized NADPH---hemoprotein reductase] (R12184, EC 2.5.1.17). Catalysed by cob(I)alamin adenosyltransferase: Ach5_34400; cob(I)alamin adenosyltransferase: cobO (Ach5_26910).
(2) Adenosyl cobyrinate a,c diamide => Adenosyl cobyrinate hexaamide. Adenosyl cobyrinate a,c diamide + 4 L-Glutamine + 4 ATP + 4 H2O <=> Adenosyl cobyrinate hexaamide + 4 L-Glutamate + 4 Orthophosphate + 4 ADP (R05225, EC 6.3.5.10). Catalysed by adenosylcobyric acid synthase: cbiP (Ach5_26920).
(3) Adenosyl cobyrinate hexaamide => Adenosyl cobinamide. ATP + Adenosyl cobyrinate hexaamide + (R)-1-Aminopropan-2-ol <=> ADP + Orthophosphate + Adenosyl cobinamide (R07302, EC 6.3.1.10). Catalysed by cobalamin biosynthesis protein CobC: cobC (Ach5_26940); adenosylcobinamide-phosphate synthase: cobD (Ach5_26930).
(4) Adenosyl cobinamide => Adenosyl cobinamide phosphate. Adenosyl cobinamide + ATP <=> Adenosyl cobinamide phosphate + ADP (R05221, EC 2.7.1.156). Catalysed by adenosylcobinamide kinase / adenosylcobinamide-phosphate guanylyltransferase: cobP (Ach5_14860). Alternatively: Adenosyl cobinamide + GTP <=> Adenosyl cobinamide phosphate + GDP (R06558, EC 2.7.1.156). Catalysed by adenosylcobinamide kinase / adenosylcobinamide-phosphate guanylyltransferase: cobP.
  Alternative to steps 3-4: Adenosyl cobyrinate hexaamide => Adenosyl cobinamide phosphate. Adenosyl cobyrinate hexaamide + D-1-Aminopropan-2-ol O-phosphate + ATP <=> Adenosyl cobinamide phosphate + ADP + Orthophosphate (R06529, EC 6.3.1.10). Catalysed by cobalamin biosynthesis protein CobC: cobC; adenosylcobinamide-phosphate synthase: cobD.
(5) Adenosyl cobinamide phosphate => Adenosine-GDP-cobinamide. Adenosyl cobinamide phosphate + GTP <=> Adenosine-GDP-cobinamide + Diphosphate (R05222, EC 2.7.7.62). Catalysed by adenosylcobinamide kinase / adenosylcobinamide-phosphate guanylyltransferase: cobP.
(6) New starting compound: Dimethylbenzimidazole => N1-(5-Phospho-alpha-D-ribosyl)-5,6-dimethylbenzimidazole. Nicotinate D-ribonucleotide + Dimethylbenzimidazole <=> Nicotinate + N1-(5-Phospho-alpha-D-ribosyl)-5,6-dimethylbenzimidazole + H+ (R04148, EC 2.4.2.21). Catalysed by nicotinate-nucleotide--dimethylbenzimidazole phosphoribosyltransferase: cobT (Ach5_18100).
(7) N1-(5-Phospho-alpha-D-ribosyl)-5,6-dimethylbenzimidazole => alpha-Ribazole. Reaction R04594. No gene is listed for this step.
(8) Adenosine-GDP-cobinamide + alpha-Ribazole => Cobamide coenzyme. Cobamide coenzyme + GMP <=> Adenosine-GDP-cobinamide + alpha-Ribazole (R05223, EC 2.7.8.26). Catalysed by adenosylcobinamide-GDP ribazoletransferase: cobS (Ach5_18110).

Reaction sequence 14:
(1) GTP => 2,5-Diamino-6-(5-phospho-D-ribosylamino)pyrimidin-4(3H)-one. GTP + 4 H2O <=> Formate + 2,5-Diamino-6-(5-phospho-D-ribosylamino)pyrimidin-4(3H)-one + 2 Orthophosphate (R00425, EC 3.5.4.25). Catalysed by 3,4-dihydroxy 2-butanone 4-phosphate synthase / GTP cyclohydrolase II: ribA (Ach5_06720).
(2) 2,5-Diamino-6-(5-phospho-D-ribosylamino)pyrimidin-4(3H)-one => 5-Amino-6-(5'-phosphoribosylamino)uracil. 2,5-Diamino-6-(5-phospho-D-ribosylamino)pyrimidin-4(3H)-one + H2O <=> 5-Amino-6-(5'-phosphoribosylamino)uracil + Ammonia (R03459, EC 3.5.4.26). Catalysed by diaminohydroxyphosphoribosylaminopyrimidine deaminase / 5-amino-6-(5-phosphoribosylamino)uracil reductase: ribD (Ach5_10820).

Name of this pathway: Biosynthesis of cofactors - Agrobacterium tumefaciens Ach5
KEGG pathway atf01240
Class: Pathway map
